Propanoate metabolism in an organism or community that the file does not name
Subsystem of Model Exported from COBRA Toolbox (emilpaulitz/PCM), a genome-scale metabolic model of an organism or community that the file does not name. It holds 8 reactions and 4 genes.

- (R)-Methylmalonyl-CoA → (S)-Methylmalonyl-CoA in the chloroplast. methylmalonyl-CoA epimerase, no gene assigned. Evidence and GPR from Uniprot or BRENDA
- (2S,3R)-3-Hydroxybutane-1,2,3-tricarboxylate → H2O, water + (Z)-But-2-ene-1,2,3-tricarboxylate in the chloroplast. (2S,3R)-3-hydroxybutane-1,2,3-tricarboxylate hydro-lyase, encoded by ATTul_0_2G13810. Evidence and GPR from Uniprot or BRENDA
- H+, proton + [FA0705] CoA 3:1;O2 [Malonyl-Coenzyme A] → [FA0705] CoA 2:0 [Acetyl coenzyme A] + CO2, carbon dioxide in the chloroplast. malonyl-CoA carboxy-lyase (acetyl-CoA-forming), no gene assigned. Evidence and GPR from Uniprot or BRENDA
- 3-Hydroxypropanoate + NAD+ → NADH + H+, proton + 3-Oxopropanoate in the chloroplast. 3-hydroxypropanoate:NAD+ oxidoreductase, no gene assigned. Evidence and GPR from Uniprot or BRENDA
- NADH + H+, proton + 3-Oxopropanoate → 3-Hydroxypropanoate + NAD+ in the chloroplast. 3-hydroxypropanoate:NAD+ oxidoreductase (reversible), no gene assigned. Evidence and GPR from Uniprot or BRENDA
- NADPH + H+, proton + Methylglyoxal → NADP+ + Hydroxyacetone in the chloroplast. aldose reductase (methylglyoxal), encoded by ATTul_0_3G53340. Imported from aragem model, gpr from Uniprot
- NADPH + H+, proton + Methylglyoxal → NADP+ + Hydroxyacetone in the chloroplast. aldose reductase (methylglyoxal), encoded by ATTul_0_4G27430. Imported from aragem model, gpr from Uniprot
- NADPH + H+, proton + Methylglyoxal → NADP+ + Hydroxyacetone in the chloroplast. aldose reductase (methylglyoxal), encoded by ATTul_0_5G13650. Imported from aragem model, gpr from Uniprot